AGORA2 Enterococcus faecalis OG1RF ATCC 47077: genome-scale metabolic model of Enterococcus faecalis OG1RF ATCC 47077 (version 2.01)
AGORA2 reconstructs the metabolism of human-associated microbes: drafts from KBase/ModelSEED refined with the DEMETER pipeline (Heinken et al. 2023, PMID 36658342).

The model has 1244 reactions, 1059 metabolites and 819 genes. Metabolites by compartment: cytosol 890, extracellular space 169.

Subsystems (reactions, genes):
- Exchange/demand reaction: 189, 117
- Transport, extracellular: 178, 192
- Glycerophospholipid metabolism: 155, 21
- Fatty acid synthesis: 104, 7
- Nucleotide interconversion: 71, 35
- Cell wall biosynthesis: 58, 28
- Glycolysis/gluconeogenesis: 29, 37
- Pyrimidine synthesis: 23, 21
- Folate metabolism: 22, 16
- Pentose phosphate pathway: 19, 16
- Peptide metabolism: 18, 3
- Purine catabolism: 17, 14
- Valine, leucine, and isoleucine metabolism: 16, 8
- Pyruvate metabolism: 16, 22
- Ubiquinone and other terpenoid-quinone biosynthesis: 15, 12
- Arginine and proline metabolism: 15, 20
- Pyrimidine catabolism: 14, 11
- Aminosugar metabolism: 13, 17
- Glycine, serine, alanine, and threonine metabolism: 13, 10
- Vitamin B12 metabolism: 12, 2
- Methionine and cysteine metabolism: 12, 18
- Purine synthesis: 11, 13
- Starch and sucrose metabolism: 11, 13
- Phenylalanine metabolism: 11, 12
- NAD metabolism: 11, 9
- Reactions with no subsystem: 10, 14
- Fructose and mannose metabolism: 10, 8
- Lysine metabolism: 9, 8
- Inositol phosphate metabolism: 9, 6
- CoA synthesis: 9, 9
- Alanine and aspartate metabolism: 8, 10
- Glutamate metabolism: 8, 8
- Terpenoid backbone biosynthesis: 8, 6
- Pentose and glucuronate interconversions: 7, 8
- Heme synthesis: 7, 1
- Vitamin B2 metabolism: 7, 8
- Galactose metabolism: 7, 10
- Thiamine metabolism: 7, 9
- Drug metabolism: 6, 9
- Tyrosine metabolism: 5, 6
- Citric acid cycle: 5, 8
- Cholesterol metabolism: 5, 5
- Squalene and cholesterol synthesis: 5, 5
- Vitamin B6 metabolism: 4, 5
- Butanoate metabolism: 4, 3
- Nucleotide salvage pathway: 4, 4
- Glutathione metabolism: 4, 5
- Urea cycle: 4, 2
- Fatty acid oxidation: 3, 5
- Plant polysaccharide degradation: 3, 0
- Propanoate metabolism: 3, 3
- Glyoxylate and dicarboxylate metabolism: 3, 2
- ROS detoxification: 3, 4
- Benzoate degradation: 2, 2
- Biotin metabolism: 2, 3
- Nucleotide sugar metabolism: 2, 2
- tRNA Charging: 2, 1
- Selenoamino acid metabolism: 2, 2
- Unassigned: 2, 5
- Aminobenzoate degradation: 1, 1
- Tryptophan metabolism: 1, 0
- Ascorbate and aldarate metabolism: 1, 1
- Heparan sulfate degradation: 1, 1
- Tetrahydrobiopterin metabolism: 1, 1
- Miscellaneous: 1, 0
- Biosynthesis of siderophore group nonribosomal peptides: 1, 1
- Oxidative phosphorylation: 1, 1
- Lipoate metabolism: 1, 3
- Lipopolysaccharide biosynthesis: 1, 1
- Others: 1, 1
- Sulfur metabolism: 1, 2

Biomass reaction biomass205: 0.0079397 10-Formyltetrahydrofolate + 0.0079397 2-Demethylmenaquinone 8 + 0.0079397 5-Methyltetrahydrofolate + 0.0079397 acyl carrier protein + 0.0018061 Peptidoglycan polymer (n subunits) + 0.0079397 Adenosylcobalamin + 0.0018061 Anteisoheptadecanoyllipoteichoic acid (n=24), linked, unsubstituted + 0.0018061 Anteisoheptadecanoyllipoteichoic acid (n=24), linked, N-acetyl-D-glucosamine + 0.0018061 Anteisoheptadecanoyllipoteichoic acid (n=24), linked, D-alanine substituted + 0.0018061 Anteisoheptadecanoyllipoteichoic acid (n=24), linked, glucose substituted + 0.26756 L-alanine + 0.0079397 S-Adenosyl-L-methionine + 0.1934 L-arginine + 0.14833 L-asparagine + 0.14833 L-aspartate + 41.2914 ATP + 0.0079397 calcium(2+) + 0.0079397 Chloride + 0.0085871 cardiolipin (tetraoctadecanoyl, n-C18:0) + 0.0085871 cardiolipin (14-methyl-hexadecanoyl, anteiso-C17) + 0.0085871 cardiolipin (15-methyl-hexadecanoyl, iso-C17) + 0.0079397 Coenzyme A + 0.0079397 Co2+ + 0.026124 CTP + 0.0079397 Cu2+ + 0.056954 L-cysteine + 0.013437 dATP + 0.013437 dCTP + 0.013437 dGTP + DNA replication + 0.013437 dTTP + 0.0079397 Flavin adenine dinucleotide oxidized + 0.0079397 Fe2+ + 0.0079397 Fe3+ + 0.26101 L-glutamine + 0.26101 L-glutamate + 0.40933 Glycine + 0.0018061 glycerol teichoic acid (n=45), linked, unsubstituted + 0.0018061 glycerol teichoic acid (n=45), linked, D-ala substituted + 0.0018061 glycerol teichoic acid (n=45), linked, glucose substituted + 0.0079397 Reduced glutathione + 0.042403 GTP + 37.16 Water + 0.081948 L-histidine + 0.0018061 Isoheptadecanoyllipoteichoic acid (n=24), linked, unsubstituted + 0.0018061 Isoheptadecanoyllipoteichoic acid (n=24), linked, N-acetyl-D-glucosamine + 0.0018061 Isoheptadecanoyllipoteichoic acid (n=24), linked, D-alanine substituted + 0.0018061 Isoheptadecanoyllipoteichoic acid (n=24), linked, glucose substituted + 0.27043 L-isoleucine + 0.0079397 potassium + 0.34746 L-leucine + 0.3237 L-lysine + 0.1135 L-methionine + 0.0079397 magnesium + 0.0079397 Mn2+ + 0.0079397 Menaquinone 8 + 0.0079397 Nicotinamide adenine dinucleotide + 0.0079397 Nicotinamide adenine dinucleotide phosphate + 0.0085871 phosphatidylethanolamine (dioctadecanoyl, n-C18:0) + 0.0085871 Phosphatidylethanolamine (14-methyl-hexadecanoyl, anteiso-C17) + 0.0085871 Phosphatidylethanolamine (15-methyl-hexadecanoyl, iso-C17) + 0.0085871 Phosphatidylglycerol (dioctadecanoyl, n-C18:0) + 0.0085871 Phosphatidylglycerol (14-methyl-hexadecanoyl, anteiso-C17) + 0.0085871 Phosphatidylglycerol (15-methyl-hexadecanoyl, iso-C17) + 0.17619 L-phenylalanine + 0.0079397 Protoheme + 0.16103 L-proline + Protein biosynthesis + 0.0079397 Putrescine + 0.0079397 Pyridoxal 5-phosphate + 0.0079397 Ubiquinone-8 + 0.0079397 Riboflavin + RNA transcription + 0.21675 L-serine + 0.0079397 Siroheme + 0.0079397 sulfate + 0.0079397 Spermidine + 0.0018061 Stearoyllipoteichoic acid (n=24), linked, unsubstituted + 0.0018061 Stearoyllipoteichoic acid (n=24), linked, N-acetyl-D-glucosamine + 0.0018061 Stearoyllipoteichoic acid (n=24), linked, D-alanine substituted + 0.0018061 Stearoyllipoteichoic acid (n=24), linked, glucose substituted + 0.0018061 minor teichoic acid (acetylgalactosamine glucose phosphate, n=30) + 0.001806 teichuronic acid (GlcA + GalNac, 45 repeating unit) + 0.0079397 5,6,7,8-Tetrahydrofolate + 0.0079397 Thiamine diphosphate + 0.18684 L-threonine + 0.054496 L-tryptophan + 0.11104 L-tyrosine + 0.0018061 Undecaprenyl diphosphate + 0.001806 UDP-D-glucuronate + 0.028225 UTP + 0.30772 L-valine + 0.0079397 Zinc => 0.0072242 Peptidoglycan polymer (n-1 subunits) + 41.257 ADP + 0.0079397 apoprotein + Produced biomass + 0.0079397 Cobinamide + 0.0079397 5,6-Dimethylbenzimidazole + 41.257 proton + 41.2491 hydrogenphosphate + 0.18489 Diphosphate